Transport [c, erm] in Saccharomyces cerevisiae S288C
Subsystem of Model Exported from COBRA Toolbox (hongzhonglu/yeast_GEM_multi_omics_analysis), a genome-scale metabolic model of Saccharomyces cerevisiae S288C. It holds 72 reactions and 3 genes.

1. laurate transport, cytoplasm-ER membrane (r_3508)
   laurate (s_1065) ⇌ laurate (s_2832)  (cytoplasm)

2. myristate transport, cytoplasm-ER membrane (r_3509)
   myristate (s_1161) ⇌ myristate (s_2835)  (cytoplasm)

3. palmitate transport, cytoplasm-ER membrane (r_3510)
   palmitate (s_1286) ⇌ palmitate (s_2836)  (cytoplasm)

4. palmitoleate transport, cytoplasm-ER membrane (r_3511)
   palmitoleate (s_1293) ⇌ palmitoleate (s_2837)  (cytoplasm)

5. stearate transport, cytoplasm-ER membrane (r_3512)
   stearate (s_1449) ⇌ stearate (s_2838)  (cytoplasm)

6. oleate transport, cytoplasm-ER membrane (r_3513)
   oleate (s_1260) ⇌ oleate (s_2839)  (cytoplasm)

7. malonyl-CoA transport, cytoplasm-ER membrane (r_3514)
   malonyl-CoA (s_1101) ⇌ malonyl-CoA (s_2782)  (cytoplasm)

8. lauroyl-CoA transport, cytoplasm-ER membrane (r_3515)
   lauroyl-CoA (s_1073) ⇌ lauroyl-CoA (s_2781)  (cytoplasm)

9. myristoyl-CoA transport, cytoplasm-ER membrane (r_3516)
   myristoyl-CoA (s_1176) ⇌ myristoyl-CoA (s_2787)  (cytoplasm)

10. palmitoyl-CoA transport, cytoplasm-ER membrane (r_3517)
   palmitoyl-CoA (s_1302) ⇌ palmitoyl-CoA (s_2789)  (cytoplasm)

11. palmitoleoyl-CoA transport, cytoplasm-ER membrane (r_3518)
   palmitoleoyl-CoA(4-) (s_2877) ⇌ palmitoleoyl-CoA(4-) (s_2819)  (cytoplasm)

12. stearoyl-CoA transport, cytoplasm-ER membrane (r_3519)
   stearoyl-CoA (s_1454) ⇌ stearoyl-CoA (s_2791)  (cytoplasm)

13. oleoyl-CoA transport, cytoplasm-ER membrane (r_3520)
   oleoyl-CoA (s_1262) ⇌ oleoyl-CoA (s_2821)  (cytoplasm)

14. icosanoyl-CoA transport, cytoplasm-ER membrane (r_3521)
   icosanoyl-CoA (s_2878) ⇌ icosanoyl-CoA (s_2793)  (cytoplasm)

15. docosanoyl-CoA transport, cytoplasm-ER membrane (r_3522)
   docosanoyl-CoA (s_2880) ⇌ docosanoyl-CoA (s_2795)  (cytoplasm)

16. tetracosanoyl-CoA transport, cytoplasm-ER membrane (r_3523)
   tetracosanoyl-CoA (s_1479) ⇌ tetracosanoyl-CoA (s_2797)  (cytoplasm)

17. hexacosanoyl-CoA transport, cytoplasm-ER membrane (r_3524)
   hexacosanoyl-CoA (s_0816) ⇌ hexacosanoyl-CoA (s_2816)  (cytoplasm)

18. H+ transport, cytoplasm-ER membrane (r_3525)
   H+ (s_0794) ⇌ H+ (s_2783)  (cytoplasm)

19. H2O transport, cytoplasm-ER membrane (r_3526)
   H2O (s_0803) ⇌ H2O (s_2808)  (cytoplasm)
   Genes: AQY2 or AQY1

20. CO2 transport, cytoplasm-ER membrane (r_3527)
   CO2 (s_0456) ⇌ CO2 (s_2784)  (cytoplasm)

21. coenzyme A transport, cytoplasm-ER membrane (r_3528)
   CoA (s_0529) ⇌ CoA (s_2785)  (cytoplasm)

22. NADPH transport, cytoplasm-ER membrane (r_3529)
   NADPH (s_1212) ⇌ NADPH (s_2799)  (cytoplasm)

23. NADP(+) transport, cytoplasm-ER membrane (r_3530)
   NADP(+) (s_1207) ⇌ NADP(+) (s_2800)  (cytoplasm)

24. O2 transport, cytoplasm-ER membrane (r_3531)
   oxygen (s_1275) ⇌ oxygen (s_2817)  (cytoplasm)

25. NADH transport, cytoplasm-ER membrane (r_3532)
   NADH (s_1203) ⇌ NADH (s_2818)  (cytoplasm)

26. NAD transport, cytoplasm-ER membrane (r_3533)
   NAD (s_1198) ⇌ NAD (s_2820)  (cytoplasm)

27. glycerol 3-phosphate transport, cytoplasm-ER membrane (r_3534)
   glycerol 3-phosphate (s_0767) ⇌ glycerol 3-phosphate (s_2934)  (cytoplasm)

28. dihydroxyacetone phosphate transport, cytoplasm-ER membrane (r_3535)
   dihydroxyacetone phosphate (s_0629) ⇌ dihydroxyacetone phosphate (s_2939)  (cytoplasm)

29. diphosphate transport, cytoplasm-ER membrane (r_3536)
   diphosphate (s_0633) ⇌ diphosphate (s_2834)  (cytoplasm)

30. phosphate transport, cytoplasm-ER membrane (r_3537)
   phosphate (s_1322) ⇌ phosphate (s_2966)  (cytoplasm)

31. CTP transport, cytoplasm-ER membrane (r_3538)
   CTP (s_0539) ⇌ CTP (s_3083)  (cytoplasm)

32. CDP transport, cytoplasm-ER membrane (r_3539)
   CDP (s_0467) ⇌ CDP (s_3215)  (cytoplasm)

33. CMP transport, cytoplasm-ER membrane (r_3540)
   CMP (s_0526) ⇌ CMP (s_3108)  (cytoplasm)

34. CDP-ethanolamine transport, cytoplasm-ER membrane (r_3541)
   CDP-ethanolamine (s_0474) ⇌ CDP-ethanolamine (s_3216)  (cytoplasm)

35. CDP-choline transport, cytoplasm-ER membrane (r_3542)
   CDP-choline (s_0469) ⇌ CDP-choline (s_3217)  (cytoplasm)

36. ATP transport, cytoplasm-ER membrane (r_3543)
   ATP (s_0434) ⇌ ATP (s_2831)  (cytoplasm)

37. AMP transport, cytoplasm-ER membrane (r_3544)
   AMP (s_0423) ⇌ AMP (s_2833)  (cytoplasm)

38. L-serine transport, cytoplasm-ER membrane (r_3545)
   L-serine (s_1039) ⇌ L-serine (s_3107)  (cytoplasm)
   Genes: GAP1

39. myo-inositol transport, cytoplasm-ER membrane (r_3546)
   myo-inositol (s_1153) ⇌ myo-inositol (s_3117)  (cytoplasm)

40. S-adenosyl-L-methionine transport, cytoplasm-ER membrane (r_3547)
   S-adenosyl-L-methionine (s_1416) ⇌ S-adenosyl-L-methionine (s_3182)  (cytoplasm)

41. S-adenosyl-L-homocysteine transport, cytoplasm-ER membrane (r_3548)
   S-adenosyl-L-homocysteine (s_1413) ⇌ S-adenosyl-L-homocysteine (s_3183)  (cytoplasm)

42. episterol transport, cytoplasm-ER membrane (r_3549)
   episterol (s_0657) ⇌ episterol (s_3432)  (cytoplasm)

43. fecosterol transport, cytoplasm-ER membrane (r_3550)
   fecosterol (s_0700) ⇌ fecosterol (s_3435)  (cytoplasm)

44. lanosterol transport, cytoplasm-ER membrane (r_3551)
   lanosterol (s_1059) ⇌ lanosterol (s_3438)  (cytoplasm)

45. ergosterol transport, cytoplasm-ER membrane (r_3552)
   ergosterol (s_0666) ⇌ ergosterol (s_3441)  (cytoplasm)

46. zymosterol transport, cytoplasm-ER membrane (r_3553)
   zymosterol (s_1569) ⇌ zymosterol (s_3444)  (cytoplasm)

47. diglyceride (1-16:0, 2-16:1) transport, cytoplasm-ER membrane (r_3554)
   diglyceride (1-16:0, 2-16:1) (s_3497) ⇌ diglyceride (1-16:0, 2-16:1) (s_2967)  (cytoplasm)

48. diglyceride (1-16:1, 2-16:1) transport, cytoplasm-ER membrane (r_3555)
   diglyceride (1-16:1, 2-16:1) (s_3500) ⇌ diglyceride (1-16:1, 2-16:1) (s_2969)  (cytoplasm)

49. diglyceride (1-18:0, 2-16:1) transport, cytoplasm-ER membrane (r_3556)
   diglyceride (1-18:0, 2-16:1) (s_3502) ⇌ diglyceride (1-18:0, 2-16:1) (s_2971)  (cytoplasm)

50. diglyceride (1-18:1, 2-16:1) transport, cytoplasm-ER membrane (r_3557)
   diglyceride (1-18:1, 2-16:1) (s_3504) ⇌ diglyceride (1-18:1, 2-16:1) (s_2973)  (cytoplasm)

51. diglyceride (1-16:0, 2-18:1) transport, cytoplasm-ER membrane (r_3558)
   diglyceride (1-16:0, 2-18:1) (s_3506) ⇌ diglyceride (1-16:0, 2-18:1) (s_2968)  (cytoplasm)

52. diglyceride (1-16:1, 2-18:1) transport, cytoplasm-ER membrane (r_3559)
   diglyceride (1-16:1, 2-18:1) (s_3508) ⇌ diglyceride (1-16:1, 2-18:1) (s_2970)  (cytoplasm)

53. diglyceride (1-18:0, 2-18:1) transport, cytoplasm-ER membrane (r_3560)
   diglyceride (1-18:0, 2-18:1) (s_3510) ⇌ diglyceride (1-18:0, 2-18:1) (s_2972)  (cytoplasm)

54. diglyceride (1-18:1, 2-18:1) transport, cytoplasm-ER membrane (r_3561)
   diglyceride (1-18:1, 2-18:1) (s_3512) ⇌ diglyceride (1-18:1, 2-18:1) (s_2974)  (cytoplasm)

55. 1-phosphatidyl-1D-myo-inositol (1-16:0, 2-16:1) transport, cytoplasm-ER membrane (r_3562)
   1-phosphatidyl-1D-myo-inositol (1-16:0, 2-16:1) (s_3545) ⇌ 1-phosphatidyl-1D-myo-inositol (1-16:0, 2-16:1) (s_3118)  (cytoplasm)

56. 1-phosphatidyl-1D-myo-inositol (1-16:1, 2-16:1) transport, cytoplasm-ER membrane (r_3563)
   1-phosphatidyl-1D-myo-inositol (1-16:1, 2-16:1) (s_3547) ⇌ 1-phosphatidyl-1D-myo-inositol (1-16:1, 2-16:1) (s_3119)  (cytoplasm)

57. 1-phosphatidyl-1D-myo-inositol (1-18:0, 2-16:1) transport, cytoplasm-ER membrane (r_3564)
   1-phosphatidyl-1D-myo-inositol (1-18:0, 2-16:1) (s_3549) ⇌ 1-phosphatidyl-1D-myo-inositol (1-18:0, 2-16:1) (s_3120)  (cytoplasm)

58. 1-phosphatidyl-1D-myo-inositol (1-18:1, 2-16:1) transport, cytoplasm-ER membrane (r_3565)
   1-phosphatidyl-1D-myo-inositol (1-18:1, 2-16:1) (s_3551) ⇌ 1-phosphatidyl-1D-myo-inositol (1-18:1, 2-16:1) (s_3121)  (cytoplasm)

59. 1-phosphatidyl-1D-myo-inositol (1-16:0, 2-18:1) transport, cytoplasm-ER membrane (r_3566)
   1-phosphatidyl-1D-myo-inositol (1-16:0, 2-18:1) (s_3553) ⇌ 1-phosphatidyl-1D-myo-inositol (1-16:0, 2-18:1) (s_3122)  (cytoplasm)

60. 1-phosphatidyl-1D-myo-inositol (1-16:1, 2-18:1) transport, cytoplasm-ER membrane (r_3567)
   1-phosphatidyl-1D-myo-inositol (1-16:1, 2-18:1) (s_3555) ⇌ 1-phosphatidyl-1D-myo-inositol (1-16:1, 2-18:1) (s_3123)  (cytoplasm)

61. 1-phosphatidyl-1D-myo-inositol (1-18:0, 2-18:1) transport, cytoplasm-ER membrane (r_3568)
   1-phosphatidyl-1D-myo-inositol (1-18:0, 2-18:1) (s_3557) ⇌ 1-phosphatidyl-1D-myo-inositol (1-18:0, 2-18:1) (s_3124)  (cytoplasm)

62. 1-phosphatidyl-1D-myo-inositol (1-18:1, 2-18:1) transport, cytoplasm-ER membrane (r_3569)
   1-phosphatidyl-1D-myo-inositol (1-18:1, 2-18:1) (s_3559) ⇌ 1-phosphatidyl-1D-myo-inositol (1-18:1, 2-18:1) (s_3125)  (cytoplasm)

63. sn-glycero-3-phosphocholine transport, ER membrane-cytoplasm (r_3570)
   sn-glycero-3-phosphocholine (s_3447) ⇌ sn-glycero-3-phosphocholine (s_1433)  (cytoplasm)

64. ergosterol ester transport, ER membrane-cytoplasm (r_3973)
   ergosterol ester backbone (s_3709) ⇌ ergosterol ester backbone (s_0672)  (cytoplasm)
   Note: pseudo-reaction part of the SLIMEr formalism (PR #112); units in mg/gDWh

65. phosphatidyl-L-serine transport, ER membrane-cytoplasm (r_3987)
   phosphatidyl-L-serine backbone (s_3710) ⇌ phosphatidyl-L-serine backbone (s_1337)  (cytoplasm)
   Note: pseudo-reaction part of the SLIMEr formalism (PR #112); units in mg/gDWh

66. phosphatidylcholine transport, ER membrane-cytoplasm (r_3996)
   phosphatidylcholine backbone (s_3711) ⇌ phosphatidylcholine backbone (s_1346)  (cytoplasm)
   Note: pseudo-reaction part of the SLIMEr formalism (PR #112); units in mg/gDWh

67. phosphatidylethanolamine transport, ER membrane-cytoplasm (r_4005)
   phosphatidylethanolamine backbone (s_3712) ⇌ phosphatidylethanolamine backbone (s_1351)  (cytoplasm)
   Note: pseudo-reaction part of the SLIMEr formalism (PR #112); units in mg/gDWh

68. triglyceride transport, ER membrane-cytoplasm (r_4038)
   triglyceride backbone (s_3713) ⇌ triglyceride backbone (s_1524)  (cytoplasm)
   Note: pseudo-reaction part of the SLIMEr formalism (PR #112); units in mg/gDWh

69. phosphatidate transport (r_4057)
   phosphatidate backbone (s_3730) → phosphatidate backbone (s_3731)  (cytoplasm)
   Note: pseudo-reaction part of the SLIMEr formalism (PR #112); units in mg/gDWh

70. diglyceride transport (r_4058)
   diglyceride backbone (s_3732) → diglyceride backbone (s_3733)  (cytoplasm)
   Note: pseudo-reaction part of the SLIMEr formalism (PR #112); units in mg/gDWh

71. sn-2-acyl-1-lysophosphatidylinositol transport (r_4059)
   sn-2-acyl-1-lysophosphatidylinositol backbone (s_3734) → sn-2-acyl-1-lysophosphatidylinositol backbone (s_3735)  (cytoplasm)
   Note: pseudo-reaction part of the SLIMEr formalism (PR #112); units in mg/gDWh

72. ATP transport (r_4624)
   ATP (s_0434) + ADP (s_3987) ⇌ ADP (s_0394) + ATP (s_2831)  (cytoplasm)

Genes: AQY2, AQY1, GAP1